Glycolysis / Gluconeogenesis in Anabaena sp. 90
Subsystem of Path2Models BMID000000142207, a genome-scale metabolic model of Anabaena sp. 90. It holds 31 reactions and 34 genes.
The model assigns no subsystems; reactions are grouped by the KEGG pathway of their KEGG reaction, so a group may be only a fragment of its pathway. Arrows are two-way because the pipeline did not curate directions.

reaction | equation | compartment | EC | gene rule | PMID
D-fructose-1,6-bisphosphate D-glyceraldehyde-3-phosphate-lyase (glycerone-phosphate-forming) | D-fructofuranose 1,6-bisphosphate(4-) <-> D-glyceraldehyde 3-phosphate + glycerone phosphate | intracellular | 4.1.2.13 | ANA_C12684 | -
D-glyceraldehyde-3-phosphate:NAD+ oxidoreductase (phosphorylating) | H(+) + NADH(2-) + 3-phosphonato-D-glyceroyl phosphate(4-) <-> D-glyceraldehyde 3-phosphate + NAD(+) + phosphate | intracellular | 1.2.1.12, 1.2.1.13, 1.2.1.59 | ANA_C12799 or ANA_C13129 or ANA_C12497 | -
D-glyceraldehyde-3-phosphate aldose-ketose-isomerase | glycerone phosphate <-> D-glyceraldehyde 3-phosphate | intracellular | 5.3.1.1 | ANA_C12166 | -
D-glyceraldehyde-3-phosphate:NADP+ oxidoreductase (phosphorylating) | H(+) + 3-phosphonato-D-glyceroyl phosphate(4-) + NADPH <-> NADP(+) + D-glyceraldehyde 3-phosphate + phosphate | intracellular | 1.2.1.13, 1.2.1.59 | ANA_C12497 or ANA_C12799 or ANA_C13129 | -
enzyme N6-(dihydrolipoyl)lysine:NAD+ oxidoreductase | H(+) + NADH(2-) + Enzyme N6-(lipoyl)lysine <-> dihydrolipoylprotein + NAD(+) | intracellular | 1.8.1.4 | ANA_C12570 or ANA_C20155 or ANA_C20360 or ANA_C20552 | -
acetyl-CoA:enzyme N6-(dihydrolipoyl)lysine S-acetyltransferase | dihydrolipoylprotein + acetyl-CoA(4-) <-> CoA + [Dihydrolipoyllysine-residue acetyltransferase] S-acetyldihydrolipoyllysine | intracellular | 2.3.1.12 | ANA_C20360 or ANA_C12570 or ANA_C20155 or ANA_C20552 | -
R03270 | H(+) + [Dihydrolipoyllysine-residue acetyltransferase] S-acetyldihydrolipoyllysine + Thiamine diphosphate <-> 2-Hydroxyethyl-ThPP + Enzyme N6-(lipoyl)lysine | intracellular | 1.2.4.1 | ANA_C20155 or ANA_C20552 or ANA_C12570 or ANA_C20360 | -
pyruvate:thiamin diphosphate acetaldehydetransferase (decarboxylating) | H(+) + H(+) + pyruvate + Thiamine diphosphate <-> CO(2) + 2-Hydroxyethyl-ThPP | intracellular | 1.2.4.1, 2.2.1.6, 4.1.1.1 | ANA_C20155 or ANA_C20552 or ANA_C12965 or ANA_C13226 or ANA_C20278 or ANA_C12570 or ANA_C20360 | -
pyruvate:ferredoxin 2-oxidoreductase (CoA-acetylating) | H(+) + CO(2) + reduced ferredoxin + acetyl-CoA(4-) <-> CoA + oxidized ferredoxin + pyruvate | intracellular | 1.2.7.-, 1.2.7.1 | ANA_C12570 or ANA_C20155 or ANA_C20360 or ANA_C20552 or ANA_C11949 or ANA_C13770 | -
ATP:pyruvate 2-O-phosphotransferase | pyruvate + ATP <-> H(+) + ADP + phosphoenolpyruvate | intracellular | 2.7.1.40 | ANA_C10929 or ANA_C11955 or ANA_C12798 or ANA_C12230 or ANA_C11956 or ANA_C20141 or ANA_C20537 | -
2-phospho-D-glycerate hydro-lyase (phosphoenolpyruvate-forming) | H2O + phosphoenolpyruvate <-> 2-phospho-D-glycerate | intracellular | 4.2.1.11 | ANA_C12333 | -
2-Phospho-D-glycerate 2,3-phosphomutase | 3-phospho-D-glycerate <-> 2-phospho-D-glycerate | intracellular | 5.4.2.1, 5.4.2.4 | ANA_C10093 or ANA_C11303 | -
ATP:oxaloacetate carboxy-lyase (transphosphorylating;phosphoenolpyruvate-forming) | CO(2) + ADP + phosphoenolpyruvate <-> ATP + oxaloacetate | intracellular | 4.1.1.49 | ANA_C10835 | -
GTP:oxaloacetate carboxy-lyase (adding GTP;phosphoenolpyruvate-forming) | H(+) + oxaloacetate + GTP <-> CO(2) + GDP(2-) + phosphoenolpyruvate | intracellular | 4.1.1.32 | ANA_C10835 | -
ITP:oxaloacetate carboxy-lyase (adding ITP; phosphoenolpyruvate-forming) | H(+) + CO(2) + phosphoenolpyruvate + IDP <-> ITP(3-) + oxaloacetate | intracellular | 4.1.1.32, 4.1.1.49 | ANA_C10835 | -
ATP:D-fructose-6-phosphate 1-phosphotransferase | H(+) + D-fructofuranose 1,6-bisphosphate(4-) + ADP <-> ATP + beta-D-fructofuranose 6-phosphate(2-) | intracellular | 2.7.1.11 | ANA_C11951 or ANA_C12784 or ANA_C12974 | -
D-Fructose-1,6-bisphosphate 1-phosphohydrolase | H2O + D-fructofuranose 1,6-bisphosphate(4-) <-> beta-D-fructofuranose 6-phosphate(2-) + phosphate | intracellular | 3.1.3.11 | ANA_C12784 or ANA_C12974 or ANA_C11951 | -
alpha-D-Glucose 6-phosphate ketol-isomerase | beta-D-fructofuranose 6-phosphate(2-) <-> alpha-D-glucose 6-phosphate(2-) | intracellular | 5.3.1.9 | ANA_C10701 | -
alpha-D-Glucose 6-phosphate ketol-isomerase | alpha-D-glucose 6-phosphate(2-) <-> beta-D-glucose 6-phosphate(2-) | intracellular | 5.1.3.15, 5.3.1.9 | ANA_C10701 | -
D-glucose-6-phosphate aldose-ketose-isomerase | beta-D-fructofuranose 6-phosphate(2-) <-> beta-D-glucose 6-phosphate(2-) | intracellular | 5.3.1.9 | ANA_C10701 | -
ATP:beta-D-glucose 6-phosphotransferase | H(+) + beta-D-glucose 6-phosphate(2-) + ADP <-> beta-D-glucose + ATP | intracellular | 2.7.1.1, 2.7.1.2 | ANA_C11037 or ANA_C11096 or ANA_C12187 | -
Polyphosphate:D-glucose 6-phosphotransferase | beta-D-glucose + an oligophosphate <-> an oligophosphate + beta-D-glucose 6-phosphate(2-) | intracellular | 2.7.1.63 | ANA_C11037 or ANA_C11096 or ANA_C12187 | -
Polyphosphate:D-glucose 6-phosphotransferase | an oligophosphate + alpha-D-glucose <-> an oligophosphate + alpha-D-glucose 6-phosphate(2-) | intracellular | 2.7.1.63 | ANA_C11037 or ANA_C11096 or ANA_C12187 | -
ATP:alpha-D-glucose 6-phosphotransferase | H(+) + alpha-D-glucose 6-phosphate(2-) + ADP <-> ATP + alpha-D-glucose | intracellular | 2.7.1.1, 2.7.1.2 | ANA_C11037 or ANA_C11096 or ANA_C12187 | -
alpha-D-Glucose 6-phosphate phosphohydrolase | H2O + alpha-D-glucose 6-phosphate(2-) <-> phosphate + alpha-D-glucose | intracellular | 3.1.3.9 | ANA_C11037 or ANA_C11096 or ANA_C12187 | -
ADP:D-glucose 6-phosphotransferase | H(+) + AMP + alpha-D-glucose 6-phosphate(2-) <-> ADP + alpha-D-glucose | intracellular | 2.7.1.147 | ANA_C11037 or ANA_C11096 or ANA_C12187 | -
ADP:D-glucose 6-phosphotransferase | H(+) + AMP + beta-D-glucose 6-phosphate(2-) <-> beta-D-glucose + ADP | intracellular | 2.7.1.147 | ANA_C11037 or ANA_C11096 or ANA_C12187 | -
ADP:D-fructose-6-phosphate 1-phosphotransferase | H(+) + AMP + D-fructofuranose 1,6-bisphosphate(4-) <-> ADP + beta-D-fructofuranose 6-phosphate(2-) | intracellular | 2.7.1.146 | ANA_C11951 or ANA_C12784 or ANA_C12974 | -
ATP:3-phospho-D-glycerate 1-phosphotransferase | 3-phosphonato-D-glyceroyl phosphate(4-) + ADP <-> 3-phospho-D-glycerate + ATP | intracellular | 2.7.2.3 | ANA_C12852 | -
Acetate:CoA ligase (AMP-forming) | diphosphate(3-) + AMP + acetyl-CoA(4-) <-> CoA + acetate + ATP | intracellular | 6.2.1.1 | ANA_C20698 | -
Acetate:CoA ligase (ADP-forming) | CoA + acetate + ATP <-> acetyl-CoA(4-) + ADP + phosphate | intracellular | 6.2.1.13 | ANA_C20698 | -